A KEGG organism pathway
Organism: Clostridium perfringens 13 (Prokaryotes > Bacteria > Clostridia > Clostridium)
Genes are placed on KEGG's reference pathway by orthology. The organism may not use every step.

[Reactions]
L-Histidinol phosphate => L-Histidinol. L-Histidinol phosphate + H2O <=> L-Histidinol + Orthophosphate (R03013, EC 3.1.3.15). Catalysed by histidinol-phosphatase (PHP family): CPE0972, CPE1056, CPE1883.
Imidazole-4-acetaldehyde => Imidazole-4-acetate. Imidazole-4-acetaldehyde + NAD+ + H2O <=> Imidazole-4-acetate + NADH + H+ (R04065, EC 1.2.1.3). Catalysed by aldehyde dehydrogenase (NAD+): CPE2310.
L-Histidine => Histamine. L-Histidine <=> Histamine + CO2 (R01167, EC 4.1.1.22). Catalysed by histidine decarboxylase: CPE0390.

[Compounds on the reference map, across all species]
L-Glutamate; 2-Oxoglutarate; L-Aspartate; 5-Phospho-alpha-D-ribose 1-diphosphate; L-Histidine; Carnosine; Histamine; N-Formimino-L-glutamate; Urocanate; L-Histidinol; N-Formyl-L-aspartate; N-Formyl-L-glutamate; L-Histidinol phosphate; N(pi)-Methyl-L-histidine; beta-Alanyl-N(pi)-methyl-L-histidine; 3-(Imidazol-4-yl)-2-oxopropyl phosphate; L-Histidinal; 1-(5-Phospho-D-ribosyl)-ATP; Phosphoribosyl-AMP; Imidazole-4-acetate; Imidazol-5-yl-pyruvate; N-Formimino-L-aspartate; 4-Imidazolone-5-propanoate; 1-(5-Phosphoribosyl)imidazole-4-acetate; D-erythro-1-(Imidazol-4-yl)glycerol 3-phosphate; 1-(5'-Phosphoribosyl)-5-amino-4-imidazolecarboxamide; 5-(5-Phospho-D-ribosylaminoformimino)-1-(5-phosphoribosyl)-imidazole-4-carboxamide; N-(5'-Phospho-D-1'-ribulosylformimino)-5-amino-1-(5''-phospho-D-ribosyl)-4-imidazolecarboxamide; N-Methylhistamine; Imidazole-4-acetaldehyde; (1-Ribosylimidazole)-4-acetate; 4-Imidazolone-5-acetate; 4-(beta-Acetylaminoethyl)imidazole; Hydantoin-5-propionate; Imidazole lactate; Ergothioneine; Thiourocanic acid; 4-Oxoglutaramate; Hercynine; Methylimidazole acetaldehyde; Methylimidazoleacetic acid; N-Carbamyl-L-glutamate; Isoglutamine; Formylisoglutamine; Dihydrourocanate; S-(Hercyn-2-yl)-L-cysteine S-oxide; gamma-L-Glutamyl-S-(hercyn-2-yl)-L-cysteine S-oxide

Name of this pathway: Histidine metabolism - Clostridium perfringens 13
KEGG pathway cpe00340
Class: Metabolism > Amino acid metabolism

[Related pathways]
Pentose phosphate pathway; Purine metabolism; Alanine, aspartate and glutamate metabolism
